One subsystem of AGORA2 Enterococcus faecium 505, a genome-scale metabolic model of Enterococcus faecium 505, version 2.01: 31 reactions and 70 genes.

- Water + Salicin 6-phosphate → 2-(Hydroxymethyl)phenol + D-Glucose 6-phosphate in the cytosol. 6-phospho-beta-glucosidase (EC 3.2.1.86), encoded by HMPREF1348_RS10360 or WP_002400506.1 or WP_002372983.1 or HMPREF1348_RS09560 or HMPREF1348_RS10465 or HMPREF1348_RS10470 or WP_025478453.1 or WP_002373719.1 or WP_002373680.1.
- D-Glucose 6-phosphate ⇌ beta-D-glucose 6-phosphate in the cytosol. alpha-D-Glucose 6-phosphate ketol-isomerase (EC 5.3.1.9), encoded by E6A31_RS08105 [WP_002288574.1] or HMPREF1348_RS06640.
- beta-D-glucose 6-phosphate ⇌ D-Fructose 6-phosphate in the cytosol. beta-D-Glucose 6-phosphate ketol-isomerase (EC 5.3.1.9), encoded by HMPREF1348_RS06640 or E6A31_RS08105 [WP_002288574.1].
- ATP + D-Fructose 6-phosphate → ADP + D-Fructose 1,6-bisphosphate + proton in the cytosol. Phosphofructokinase (EC 2.7.1.11), encoded by 1134806.3.1160_22.peg.
- D-Fructose 1,6-bisphosphate ⇌ Dihydroxyacetone phosphate + Glyceraldehyde 3-phosphate in the cytosol. Fructose-Bisphosphate Aldolase (EC 4.1.2.13), encoded by 1134806.3.2334_5.peg or 1134806.3.522_5.peg.
- Dihydroxyacetone phosphate ⇌ Glyceraldehyde 3-phosphate in the cytosol. Triose-Phosphate Isomerase (EC 5.3.1.1), encoded by 1134806.3.1579_45.peg.
- Glyceraldehyde 3-phosphate + Nicotinamide adenine dinucleotide + hydrogenphosphate ⇌ 3-Phospho-D-glyceroyl phosphate + proton + Nicotinamide adenine dinucleotide - reduced in the cytosol. Glyceraldehyde-3-Phosphate Dehydrogenase (EC 1.2.1.12, 1.2.1.59), encoded by 1134806.3.139_11.peg or 1134806.3.1581_11.peg.
- 3-Phospho-D-glyceroyl phosphate ⇌ 2,3-bisphosphonato-D-glycerate(5-) + proton in the cytosol. Diphosphoglyceromutase (EC 5.4.2.4), encoded by HMPREF1348_RS14050.
- 3-Phospho-D-glycerate + ATP ⇌ 3-Phospho-D-glyceroyl phosphate + ADP in the cytosol. Phosphoglycerate Kinase (EC 2.7.2.3), encoded by 1134806.3.1580_30.peg.
- D-Fructose 1,6-bisphosphate + Water → D-Fructose 6-phosphate + hydrogenphosphate in the cytosol. Fructose-Bisphosphatase (EC 3.1.3.11), encoded by 1134806.3.1335_9.peg.
- D-Glucose 6-phosphate ⇌ D-Fructose 6-phosphate in the cytosol. Glucose-6-Phosphate Isomerase (EC 5.3.1.9), encoded by 1134806.3.708_27.peg.
- beta D-Glucose 1-phosphate ⇌ beta-D-glucose 6-phosphate in the cytosol. phosphoglucomutase (EC 5.4.2.2), encoded by (HMPREF1348_RS11200 or HMPREF1348_RS09920 or HMPREF1348_RS05835 or HMPREF1348_RS08310 or HMPREF1348_RS07470 or WP_002373313.1 or WP_002373840.1) or (HMPREF1348_RS11200 or HMPREF1348_RS08310 or HMPREF1348_RS05835 or HMPREF1348_RS09920 or WP_002373313.1 or WP_002373840.1 or HMPREF1348_RS07470).
- D-Glucose 1-phosphate ⇌ D-Glucose 6-phosphate in the cytosol. Phosphoglucomutase (EC 5.4.2.2, 5.4.2.5, 5.4.2.8), encoded by (WP_002374919.1 or HMPREF1348_RS10455 or WP_002305596.1) or (WP_002373313.1 or WP_002373840.1 or HMPREF1348_RS07470 or HMPREF1348_RS11200 or HMPREF1348_RS08310 or HMPREF1348_RS05835 or HMPREF1348_RS09920).
- Water + Salicin 6-phosphate → 2-(Hydroxymethyl)phenol + beta-D-glucose 6-phosphate in the cytosol. Salicin 6 phosphate glucohydrolase (EC 3.2.1.86), encoded by (HMPREF1348_RS09560 or WP_002372983.1 or HMPREF1348_RS10470 or HMPREF1348_RS10465 or HMPREF1348_RS10360 or WP_002400506.1 or WP_002373680.1 or WP_002373719.1 or WP_025478453.1) or (HMPREF1348_RS10470 or HMPREF1348_RS10465 or WP_002372983.1 or HMPREF1348_RS09560 or WP_002400506.1 or HMPREF1348_RS10360 or WP_002373680.1 or WP_002373719.1 or WP_025478453.1).
- Arbutin 6-phosphate + Water → D-Glucose 6-phosphate + Hydroquinone in the cytosol. Arbutin 6-phosphate glucohydrolase (EC 3.2.1.86), encoded by HMPREF1348_RS10470 or HMPREF1348_RS10465 or WP_002372983.1 or HMPREF1348_RS09560 or WP_002400506.1 or HMPREF1348_RS10360 or WP_002373719.1 or WP_002373680.1 or WP_025478453.1.
- Arbutin 6-phosphate + Water → beta-D-glucose 6-phosphate + Hydroquinone in the cytosol. Arbutin 6-phosphate glucohydrolase (EC 3.2.1.86), encoded by (HMPREF1348_RS10470 or HMPREF1348_RS10465 or HMPREF1348_RS09560 or WP_002372983.1 or WP_002400506.1 or HMPREF1348_RS10360 or WP_002373719.1 or WP_002373680.1 or WP_025478453.1) or (WP_002373680.1 or WP_002373719.1 or WP_025478453.1 or WP_002372983.1 or HMPREF1348_RS09560 or HMPREF1348_RS10470 or HMPREF1348_RS10465 or HMPREF1348_RS10360 or WP_002400506.1).
- Acetate + ATP + Coenzyme A → Acetyl-CoA + AMP + Diphosphate in the cytosol. Acetyl Coenzyme A Synthetase (EC 6.2.1.1), no gene assigned.
- S-Acetyldihydrolipoamide + Coenzyme A ⇌ Acetyl-CoA + dihydrolipoamide in the cytosol. pyruvate dehydrogenase (dihydrolipoamide) reversible (EC 2.3.1.12), encoded by HMPREF1348_RS12525.
- dihydrolipoamide + Nicotinamide adenine dinucleotide → proton + lipoamide + Nicotinamide adenine dinucleotide - reduced in the cytosol. pyruvate dehydrogenase (dihydrolipoamide dehydrogenase) (EC 1.8.1.4), encoded by HMPREF1348_RS12530 or HMPREF1348_RS14060.
- alpha-D-Hexose 1-phosphate ⇌ alpha-D-Hexose 6-phosphate in the cytosol. alpha-D-Hexose 1-phosphate 1,6-phosphomutase, encoded by WP_002373313.1 or WP_002373840.1 or HMPREF1348_RS07470 or HMPREF1348_RS08310 or HMPREF1348_RS05835 or HMPREF1348_RS09920 or HMPREF1348_RS11200.
- Ethanol + Nicotinamide adenine dinucleotide ⇌ Acetaldehyde + proton + Nicotinamide adenine dinucleotide - reduced in the cytosol. alcohol dehydrogenase (ethanol) (EC 1.1.1.1, 1.1.1.71), encoded by (HMPREF1348_RS12015 or WP_002374227.1 or WP_025478432.1 or WP_025478510.1 or WP_002373847.1) or (WP_002374227.1 or HMPREF1348_RS12015 or WP_025478510.1 or WP_025478432.1 or WP_002373847.1).
- 6-Phospho-beta-D-glucosyl-(1,4)-D-glucose + Water → D-Glucose 6-phosphate + D-glucose in the cytosol. 6-phospho-beta-glucosidase (EC 3.2.1.86), encoded by (WP_025478453.1 or WP_002373719.1 or WP_002373680.1 or HMPREF1348_RS10360 or WP_002400506.1 or HMPREF1348_RS09560 or WP_002372983.1 or HMPREF1348_RS10465 or HMPREF1348_RS10470) or (WP_025478453.1 or WP_002373719.1 or WP_002373680.1 or WP_002400506.1 or HMPREF1348_RS10360 or HMPREF1348_RS10470 or HMPREF1348_RS10465 or HMPREF1348_RS09560 or WP_002372983.1).
- beta D-glucose ⇌ D-glucose in the cytosol. aldose 1-epimerase (glucose), reversible (EC 5.1.3.3), encoded by HMPREF1348_RS13960 or HMPREF1348_RS08170 or WP_002290227.1 or HMPREF1348_RS08315.
- ATP + D-glucose → ADP + D-Glucose 6-phosphate + proton in the cytosol. Hexokinase (D-Glucose:ATP) (EC 2.7.1.1, 2.7.1.2), encoded by HMPREF1348_RS06520 or WP_002400383.1.
- D-Glycerate 2-phosphate ⇌ Water + Phosphoenolpyruvate in the cytosol. Enolase (EC 4.2.1.11), encoded by 1134806.3.1578_3.peg.
- ADP + proton + Phosphoenolpyruvate → ATP + Pyruvate in the cytosol. Pyruvate Kinase (EC 2.7.1.40), encoded by 1134806.3.1159_36.peg.
- L-lactate + Nicotinamide adenine dinucleotide ⇌ proton + Nicotinamide adenine dinucleotide - reduced + Pyruvate in the cytosol. L-Lactate Dehydrogenase (EC 1.1.1.27), encoded by (HMPREF1348_RS09335 or WP_002400190.1 or HMPREF1348_RS04900 or E6A31_RS12500 [WP_002287399.1]) or (E6A31_RS12500 [WP_002287399.1] or WP_002400190.1 or HMPREF1348_RS04900 or HMPREF1348_RS09335).
- ATP + D-Fructose 1-phosphate → ADP + D-Fructose 1,6-bisphosphate + proton in the cytosol. fructose-1-phosphate kinase (EC 2.7.1.56), encoded by ((HMPREF1348_RS06900 or HMPREF1348_RS04510 or WP_002372543.1 or HMPREF1348_RS11325 or WP_025478355.1) and (HMPREF1348_RS06065 or HMPREF1348_RS11325 or WP_025478466.1 or WP_002400272.1 or HMPREF1348_RS06900)) or (WP_002314506.1 or HMPREF1348_RS13955).
- ATP + beta D-glucose → ADP + beta-D-glucose 6-phosphate + proton in the cytosol. ATPD-glucose 6-phosphotransferase (EC 2.7.1.1), encoded by HMPREF1348_RS06520 or WP_002400383.1.
- ATP + D-Tagatose 6-phosphate → ADP + proton + D-Tagatose 1,6-biphosphate in the cytosol. Phosphofructokinase (EC 2.7.1.11), encoded by ((HMPREF1348_RS06900 or WP_025478466.1 or WP_002400272.1 or HMPREF1348_RS06065 or HMPREF1348_RS11325) and (HMPREF1348_RS06900 or HMPREF1348_RS04510 or WP_002372543.1 or HMPREF1348_RS11325 or WP_025478355.1)) or (WP_002310395.1 or HMPREF1348_RS08820) or (HMPREF1348_RS09495 or HMPREF1348_RS12125 or HMPREF1348_RS08090) or WP_002293073.1 or (WP_002314506.1 or HMPREF1348_RS13955).
- D-Glycerate 2-phosphate ⇌ 3-Phospho-D-glycerate in the cytosol. Phosphoglycerate Mutase (EC 5.4.2.1, 5.4.2.11, 5.4.2.12), encoded by 1134806.3.1637_33.peg or 1134806.3.1977_33.peg or 1134806.3.905_33.peg.

Genes: HMPREF1348_RS10360, WP_002400506.1, WP_002372983.1, HMPREF1348_RS09560, HMPREF1348_RS10465, HMPREF1348_RS10470, WP_025478453.1, WP_002373719.1, WP_002373680.1, WP_002373313.1, WP_002373840.1, HMPREF1348_RS07470, HMPREF1348_RS08310, HMPREF1348_RS05835, HMPREF1348_RS09920, HMPREF1348_RS11200, HMPREF1348_RS12015, WP_002374227.1, WP_025478432.1, WP_025478510.1, WP_002373847.1, HMPREF1348_RS14050, 1134806.3.1578_3.peg, 1134806.3.2334_5.peg, 1134806.3.522_5.peg, 1134806.3.1335_9.peg, HMPREF1348_RS06900, HMPREF1348_RS04510, WP_002372543.1, HMPREF1348_RS11325, WP_025478355.1, HMPREF1348_RS06065, WP_025478466.1, WP_002400272.1, WP_002314506.1, HMPREF1348_RS13955, E6A31_RS08105, HMPREF1348_RS06640, HMPREF1348_RS13960, HMPREF1348_RS08170, WP_002290227.1, HMPREF1348_RS08315, 1134806.3.139_11.peg, 1134806.3.1581_11.peg, HMPREF1348_RS06520, WP_002400383.1, HMPREF1348_RS09335, WP_002400190.1, HMPREF1348_RS04900, E6A31_RS12500, HMPREF1348_RS12525, HMPREF1348_RS12530, HMPREF1348_RS14060, 1134806.3.1160_22.peg, WP_002310395.1, HMPREF1348_RS08820, HMPREF1348_RS09495, HMPREF1348_RS12125, HMPREF1348_RS08090, WP_002293073.1, 1134806.3.708_27.peg, 1134806.3.1580_30.peg, 1134806.3.1637_33.peg, 1134806.3.1977_33.peg, 1134806.3.905_33.peg, WP_002374919.1, HMPREF1348_RS10455, WP_002305596.1, 1134806.3.1159_36.peg, 1134806.3.1579_45.peg

Subsystem: Glycolysis/gluconeogenesis